Organism: Homo sapiens
Category: Metabolic

Reactions and transport
1. NADH + Dihydroxyacetone phosphate + Hydrogen Ion => NAD + Glycerol 3-phosphate; catalyst: Glycerol-3-phosphate dehydrogenase [NAD(+)], cytoplasmic (GPD1)
2. Isotetracosanoyl-CoA + Glycerol 3-phosphate => Coenzyme A + LPA(i-24:0/0:0); catalyst: Glycerol-3-phosphate acyltransferase 1, mitochondrial (GPAM)
3. Stearoyl-CoA + LPA(i-24:0/0:0) => Coenzyme A + PA(i-24:0/18:0); catalyst: 1-acyl-sn-glycerol-3-phosphate acyltransferase alpha (AGPAT1)
4. Water + PA(i-24:0/18:0) => DG(i-24:0/18:0/0:0) + Phosphate; catalyst: Phosphatidate phosphatase LPIN1 (LPIN1)
5. DG(i-24:0/18:0/0:0) + Octanoyl-CoA => Coenzyme A + TG(i-24:0/18:0/8:0); catalyst: Diacylglycerol O-acyltransferase 1 (DGAT1)

Linked pathways
Glycolysis via Dihydroxyacetone phosphate

Proteins
Glycerol-3-phosphate acyltransferase 1, mitochondrial (GPAM, Q9HCL2); Glycerol-3-phosphate dehydrogenase [NAD(+)], cytoplasmic (GPD1, P21695); 1-acyl-sn-glycerol-3-phosphate acyltransferase alpha (AGPAT1, Q99943); Diacylglycerol O-acyltransferase 1 (DGAT1, O75907); Phosphatidate phosphatase LPIN1 (LPIN1, Q14693)

Metabolites
Coenzyme A; DG(i-24:0/18:0/0:0); Dihydroxyacetone phosphate; Glycerol 3-phosphate; Hydrogen Ion; Isotetracosanoyl-CoA; LPA(i-24:0/0:0); NAD; NADH; Octanoyl-CoA; PA(i-24:0/18:0); Phosphate; Stearoyl-CoA; TG(i-24:0/18:0/8:0); Water

Description
A triglyceride (TG, triacylglycerol, TAG, or triacylglyceride) is an ester derived from glycerol and three fatty acids. Triglycerides are the main constituents of body fat in humans and other animals, as well as vegetable fat. They are also present in the blood to enable the bidirectional transference of adipose fat and blood glucose from the liver, and are a major component of human skin oils. (Wikipedia) De novo biosynthesis of triglycerides is also known as the phosphatidic acid pathway, and it is mainly associated with the liver and adipose tissue. All membrane-localized enzymes are coloured dark green in the image. First, dihydroxyacetone phosphate (or glycerone phosphate) from glycolysis is used by the cytosolic enzyme glycerol-3-phosphate dehydrogenase [NAD(+)] to synthesize sn-glycerol 3-phosphate. Second, the mitochondrial outer membrane enzyme glycerol-3-phosphate acyltransferase esterifies an acyl-group to the sn-1 position of sn-glycerol 3-phosphate to form 1-acyl-sn-glycerol 3-phosphate (lysophosphatidic acid or LPA). The next three steps are localized to the endoplasmic reticulum membrane. The enzyme 1-acyl-sn-glycerol-3-phosphate acyltransferase converts LPA into phosphatidic acid (1,2-diacyl-sn-glycerol 3-phosphate) by esterifying an acyl-group to the sn-2 position of the glycerol backbone. Next, magnesium-dependent phosphatidate phosphatase catalyzes the conversion of phosphatidic acid into diacylglycerol. Last, the enzyme diacylglycerol O-acyltransferase synthesizes triacylglycerol from diacylglycerol and a fatty acyl-CoA.

References
PMID 18238778, PMID 21873652, PMID 16214399, PMID 8944226, PMID 24549054, PMID 7772607, PMID 14702039, PMID 17974005

Pathway: De Novo Triacylglycerol Biosynthesis TG(i-24:0/18:0/8:0) (SMP0042665, PW043569)